A KEGG organism pathway
Organism: Mesorhizobium mediterraneum (Prokaryotes > Bacteria > Alphaproteobacteria > Mesorhizobium)
Derived from the reference map by orthology, which does not show that the pathway is active here.

Reaction sequence 1:
1) Nitrate => Nitrite. Nitrite + Acceptor + H2O <=> Nitrate + Reduced acceptor (R00798, EC 1.7.99.-). Catalysed by assimilatory nitrate reductase catalytic subunit: LRP31_01275.
2) Nitrite => Ammonia. Ammonia + 3 NAD+ + 2 H2O <=> Nitrite + 3 NADH + 3 H+ (R00787, EC 1.7.1.4). Catalysed by nitrite reductase [NAD(P)H] small subunit: nirD (LRP31_01280); nitrite reductase [NAD(P)H] large subunit: nirB (LRP31_01285). Alternatively: Ammonia + 3 NADP+ + 2 H2O <=> Nitrite + 3 NADPH + 3 H+ (R00789, EC 1.7.1.4). Catalysed by nitrite reductase [NAD(P)H] small subunit: nirD; nitrite reductase [NAD(P)H] large subunit: nirB.

Further reactions:
- Nitrogen => Ammonia. 16 ATP + Nitrogen + 8 Reduced ferredoxin + 8 H+ + 16 H2O <=> 16 Orthophosphate + 16 ADP + 8 Oxidized ferredoxin + 2 Ammonia + Hydrogen (R05185, EC 1.18.6.1). Catalysed by nitrogenase molybdenum-iron protein alpha chain: nifD (LRP31_09825); nitrogenase iron protein NifH: nifH (LRP31_09820); nitrogenase molybdenum-iron protein beta chain: nifK (LRP31_09830).
- Nitrite => Nitric oxide. Nitric oxide + H2O + Ferricytochrome c <=> Nitrite + Ferrocytochrome c + H+ (R00783, EC 1.7.2.1). Catalysed by nitrite reductase (NO-forming): nirK (LRP31_13680).
- Nitrite => Nitric oxide. Nitric oxide + H2O + Oxidized azurin <=> Nitrite + Reduced azurin + H+ (R00785, EC 1.7.2.1). Catalysed by nitrite reductase (NO-forming): nirK.

This pathway is Nitrogen cycle - Mesorhizobium mediterraneum.
KEGG pathway mmei01310
Class: Pathway map

This map is essentially the same as map00910 Nitrogen metabolism, but an emphasis here is how chemical compounds are transformed as a biogeochemical cycle and how different microorganisms are involved in specific transformation processes represented by KEGG module M numbers. They include: nitrogen fixation of converting atmospheric nitrogen to ammonia by diazotrophs, such as Rhizobium and Klebsiella, nitrification or oxidation of ammonia to nitrite and nitrate by denitrifying bacteria, such as Nitrosospira, denitrification or reduction of nitrate ultimately to molecular nitrogen by denitrifying bacteria, such as Pseudomonas, dissimilatory nitrate reduction from nitrate to ammonia by many bacteria including Enterobacteria, and annamox or anaerobic ammonium oxidation for conversion of nitrite and ammonium ion directly to molecular nitrogen by certain Planctomycetota. In the nitrogen cycle, eukaryotes are involved only in the energy-consuming assimilatory nitrate reduction. More details of organism groups responsible for each transformation step can be viewed from Taxonomy mapping.

Modules complete in this genome:
- Assimilatory nitrate reduction, nitrate => ammonia (M00531)
- Nitrogen fixation, nitrogen => ammonia (M00175)
